A KEGG organism pathway
Organism: Bacillus anthracis Sterne (Prokaryotes > Bacteria > Bacilli > Bacillus)
Projected from a reference pathway through KEGG orthologs, so not all of it need apply to this organism.

Reaction sequence 1
1. L-Arginine => Agmatine. L-Arginine <=> Agmatine + CO2 (R00566, EC 4.1.1.19). Catalysed by arginine decarboxylase: BAS3874.
2. Agmatine => Putrescine. Agmatine + H2O <=> Putrescine + Urea (R01157, EC 3.5.3.11). Catalysed by agmatinase: BAS5218.
3. New starting compound: S-Adenosyl-L-methionine => S-Adenosylmethioninamine. S-Adenosyl-L-methionine + H+ <=> S-Adenosylmethioninamine + CO2 (R00178, EC 4.1.1.50). Catalysed by S-adenosylmethionine decarboxylase: BAS5061, BAS4477.
4. S-Adenosylmethioninamine + Putrescine => Spermidine. S-Adenosylmethioninamine + Putrescine <=> 5'-Methylthioadenosine + Spermidine (R01920, EC 2.5.1.16). Catalysed by spermidine synthase: BAS5060, BAS5219.

Reaction sequence 2
1. L-Ornithine <=> L-Glutamate 5-semialdehyde. L-Ornithine + 2-Oxoglutarate <=> L-Glutamate 5-semialdehyde + L-Glutamate (R00667, EC 2.6.1.13). Catalysed by ornithine--oxo-acid transaminase: BAS1071.
2. L-Glutamate 5-semialdehyde <=> (S)-1-Pyrroline-5-carboxylate. L-Glutamate 5-semialdehyde <=> (S)-1-Pyrroline-5-carboxylate + H2O (R03314). Non-enzymatic.
3. (S)-1-Pyrroline-5-carboxylate <=> L-Proline. L-Proline + NAD+ <=> (S)-1-Pyrroline-5-carboxylate + NADH + H+ (R01248, EC 1.5.1.2). Catalysed by pyrroline-5-carboxylate reductase: BAS0198, BAS2783, BAS2921, BAS4045. Alternatively: L-Proline + NADP+ <=> (S)-1-Pyrroline-5-carboxylate + NADPH + H+ (R01251, EC 1.5.1.2). Catalysed by pyrroline-5-carboxylate reductase: BAS0198, BAS2783, BAS2921, BAS4045.
4. L-Proline => (S)-1-Pyrroline-5-carboxylate. L-Proline + Quinone <=> (S)-1-Pyrroline-5-carboxylate + Hydroquinone (R01253, EC 1.5.5.2). Catalysed by proline dehydrogenase: BAS4879.

Reaction sequence 3
1. L-Glutamate => L-Glutamyl 5-phosphate. ATP + L-Glutamate <=> ADP + L-Glutamyl 5-phosphate (R00239, EC 2.7.2.11). Catalysed by glutamate 5-kinase: BAS2782.
2. L-Glutamyl 5-phosphate => L-Glutamate 5-semialdehyde. L-Glutamate 5-semialdehyde + Orthophosphate + NADP+ <=> L-Glutamyl 5-phosphate + NADPH + H+ (R03313, EC 1.2.1.41). Catalysed by glutamate-5-semialdehyde dehydrogenase: BAS2781.
3. L-Glutamate 5-semialdehyde <=> (S)-1-Pyrroline-5-carboxylate. L-Glutamate 5-semialdehyde <=> (S)-1-Pyrroline-5-carboxylate + H2O (R03314). Non-enzymatic.
4. (S)-1-Pyrroline-5-carboxylate <=> L-Proline. Reaction R01251 (BAS0198, BAS2783, BAS2921, BAS4045), as in step 3 of reaction sequence 2.

Reaction sequence 4 (genes listed for only part of it)
1. Putrescine => N-Acetylputrescine. Reaction R01156. No gene is listed for this step.
2. N-Acetylputrescine => N4-Acetylaminobutanal. N-Acetylputrescine + H2O + Oxygen <=> N4-Acetylaminobutanal + Ammonia + Hydrogen peroxide (R04025, EC 1.4.3.4). Catalysed by monoamine oxidase: BAS1785, BAS1876.
3. N4-Acetylaminobutanal => 4-Acetamidobutanoate. N4-Acetylaminobutanal + NAD+ + H2O <=> 4-Acetamidobutanoate + NADH + H+ (R05050, EC 1.2.1.3). Catalysed by aldehyde dehydrogenase (NAD+): BAS1198, BAS3348, BAS2640.
4. 4-Acetamidobutanoate => 4-Aminobutanoate. Reaction R01987. No gene is listed for this step.

Further reactions
L-Glutamate 5-semialdehyde => L-Glutamate. L-Glutamate 5-semialdehyde + NADP+ + H2O <=> L-Glutamate + NADPH + H+ (R13148, EC 1.2.1.88). Catalysed by 1-pyrroline-5-carboxylate dehydrogenase: BAS0295.
L-Arginine => L-Ornithine. L-Arginine + H2O <=> L-Ornithine + Urea (R00551, EC 3.5.3.1). Catalysed by arginase: BAS0155.
N(omega)-Hydroxyarginine => Nitric oxide. 2 N(omega)-Hydroxyarginine + Reduced flavodoxin + 2 Oxygen <=> 2 L-Citrulline + 2 Nitric oxide + Oxidized flavodoxin + 2 H2O (R11713, EC 1.14.14.47). Catalysed by nitric-oxide synthase, bacterial: BAS5299.
4-Guanidinobutanamide => 4-Guanidinobutanoate. 4-Guanidinobutanamide + H2O <=> 4-Guanidinobutanoate + Ammonia (R03180, EC 3.5.1.4). Catalysed by amidase: BAS2418, BAS1782, BAS1925.
L-Arginine => N(omega)-Hydroxyarginine. 2 L-Arginine + 2 Reduced flavodoxin + 2 Oxygen <=> 2 N(omega)-Hydroxyarginine + 2 Oxidized flavodoxin + 2 H2O (R11712, EC 1.14.14.47). Catalysed by nitric-oxide synthase, bacterial: BAS5299.
4-Aminobutyraldehyde => 4-Aminobutanoate. 4-Aminobutyraldehyde + NADP+ + H2O <=> 4-Aminobutanoate + NADPH + H+ (R01986, EC 1.2.1.3). Catalysed by aldehyde dehydrogenase (NAD+): BAS1198, BAS3348, BAS2640.
4-Aminobutyraldehyde => 4-Aminobutanoate. 4-Aminobutyraldehyde + NAD+ + H2O <=> 4-Aminobutanoate + NADH + H+ (R02549, EC 1.2.1.3). Catalysed by aldehyde dehydrogenase (NAD+): BAS1198, BAS3348, BAS2640.
Putrescine => N-Acetylputrescine. Acetyl-CoA + Putrescine <=> CoA + N-Acetylputrescine (R01154, EC 2.3.1.57). Catalysed by diamine N-acetyltransferase: BAS3058, BAS4945, BAS2491, BAS1880.
L-Glutamate 5-semialdehyde => L-Glutamate. L-Glutamate 5-semialdehyde + NAD+ + H2O <=> L-Glutamate + NADH + H+ (R00245, EC 1.2.1.88). Catalysed by 1-pyrroline-5-carboxylate dehydrogenase: BAS0295.
(S)-1-Pyrroline-5-carboxylate => L-Glutamate. (S)-1-Pyrroline-5-carboxylate + NAD+ + 2 H2O <=> L-Glutamate + NADH + H+ (R00707, EC 1.2.1.88). Catalysed by 1-pyrroline-5-carboxylate dehydrogenase: BAS0295.
L-Proline => Hydroxyproline. L-Proline + 2-Oxoglutarate + Oxygen <=> Hydroxyproline + Succinate + CO2 (R01252, EC 1.14.11.2). Catalysed by prolyl 4-hydroxylase: BAS4138.
L-1-Pyrroline-3-hydroxy-5-carboxylate => Hydroxyproline. Hydroxyproline + NAD+ <=> L-1-Pyrroline-3-hydroxy-5-carboxylate + NADH + H+ (R03291, EC 1.5.1.2). Catalysed by pyrroline-5-carboxylate reductase: BAS0198, BAS2783, BAS2921, BAS4045.
L-1-Pyrroline-3-hydroxy-5-carboxylate => Hydroxyproline. Hydroxyproline + NADP+ <=> L-1-Pyrroline-3-hydroxy-5-carboxylate + NADPH + H+ (R03293, EC 1.5.1.2). Catalysed by pyrroline-5-carboxylate reductase: BAS0198, BAS2783, BAS2921, BAS4045.
L-4-Hydroxyglutamate semialdehyde => L-erythro-4-Hydroxyglutamate. L-erythro-4-Hydroxyglutamate + NADH + H+ <=> L-4-Hydroxyglutamate semialdehyde + NAD+ + H2O (R05051, EC 1.2.1.88). Catalysed by 1-pyrroline-5-carboxylate dehydrogenase: BAS0295.
L-erythro-4-Hydroxyglutamate => (4R)-4-Hydroxy-2-oxoglutarate. L-erythro-4-Hydroxyglutamate + 2-Oxoglutarate <=> (4R)-4-Hydroxy-2-oxoglutarate + L-Glutamate (R05052, EC 2.6.1.1). Catalysed by aspartate aminotransferase: BAS1454.
L-erythro-4-Hydroxyglutamate => (4R)-4-Hydroxy-2-oxoglutarate. D-Aspartate + (4R)-4-Hydroxy-2-oxoglutarate <=> Oxaloacetate + L-erythro-4-Hydroxyglutamate (R05053, EC 2.6.1.21). Catalysed by D-alanine transaminase: BAS2100, BAS5082.
L-1-Pyrroline-3-hydroxy-5-carboxylate => L-erythro-4-Hydroxyglutamate. L-1-Pyrroline-3-hydroxy-5-carboxylate + NAD+ + 2 H2O <=> L-erythro-4-Hydroxyglutamate + NADH + H+ (R04444, EC 1.2.1.88). Catalysed by 1-pyrroline-5-carboxylate dehydrogenase: BAS0295.
L-1-Pyrroline-3-hydroxy-5-carboxylate => L-erythro-4-Hydroxyglutamate. L-1-Pyrroline-3-hydroxy-5-carboxylate + NADP+ + 2 H2O <=> L-erythro-4-Hydroxyglutamate + NADPH + H+ (R04445, EC 1.2.1.88). Catalysed by 1-pyrroline-5-carboxylate dehydrogenase: BAS0295.
L-Proline <=> D-Proline (R01255, EC 5.1.1.4). Catalysed by proline racemase: BAS2643, BAS0853.
Peptide => L-Proline. Peptide + H2O <=> L-Proline + Peptide (R00135, EC 3.4.11.5). Catalysed by proline iminopeptidase: BAS2061, BAS2502.

The pathway described above: Arginine and proline metabolism - Bacillus anthracis Sterne
KEGG pathway bat00330
Class: Metabolism > Amino acid metabolism

Modules complete in this genome
Polyamine biosynthesis, arginine => agmatine => putrescine => spermidine (M00133)
GABA biosynthesis, eukaryotes, putrescine => GABA (M00135)
Proline biosynthesis, glutamate => proline (M00015)
Proline degradation, proline => glutamate (M00970)
Proline metabolism (M00972)
